A KEGG organism pathway
Organism: Escherichia coli K-12 MG1655 (Prokaryotes > Bacteria > Enterobacteria > Escherichia)

## Reactions
- L-Aspartate => L-Asparagine. ATP + L-Aspartate + Ammonia <=> AMP + Diphosphate + L-Asparagine (R00483, EC 6.3.1.1). Catalysed by aspartate--ammonia ligase: asnA (b3744).
- L-Asparagine => L-Aspartate. L-Asparagine + H2O <=> L-Aspartate + Ammonia (R00485, EC 3.5.1.1). Catalysed by L-asparaginase: ansA (b1767), ansB (b2957); L-asparaginase / beta-aspartyl-peptidase: iaaA (b0828).
- 3-Cyano-L-alanine => gamma-Glutamyl-beta-cyanoalanine. 3-Cyano-L-alanine + L-Glutamate <=> gamma-Glutamyl-beta-cyanoalanine + H2O (R03970, EC 2.3.2.2). Catalysed by gamma-glutamyltranspeptidase / glutathione hydrolase: ggt (b3447).
- 3-Aminopropiononitrile => gamma-Glutamyl-beta-aminopropiononitrile. 3-Aminopropiononitrile + L-Glutamate <=> gamma-Glutamyl-beta-aminopropiononitrile + H2O (R03971, EC 2.3.2.2). Catalysed by gamma-glutamyltranspeptidase / glutathione hydrolase: ggt.
- Dhurrin => (S)-4-Hydroxymandelonitrile. Dhurrin + H2O <=> (S)-4-Hydroxymandelonitrile + beta-D-Glucose (R10035, EC 3.2.1.21). Catalysed by beta-glucosidase: bglX (b2132).
- Glycine <=> L-Serine. 5,10-Methylenetetrahydrofolate + Glycine + H2O <=> Tetrahydrofolate + L-Serine (R00945, EC 2.1.2.1). Catalysed by glycine hydroxymethyltransferase: glyA (b2551).
- Prunasin => Mandelonitrile. Prunasin + H2O <=> Mandelonitrile + D-Glucose (R02558, EC 3.2.1.21). Catalysed by beta-glucosidase: bglX.
- Amygdalin => Prunasin. Prunasin + D-Glucose <=> Amygdalin + H2O (R02985, EC 3.2.1.21). Catalysed by beta-glucosidase: bglX.
- Lotaustralin => (2R)-2-Hydroxy-2-methylbutanenitrile. Lotaustralin + H2O <=> (2R)-2-Hydroxy-2-methylbutanenitrile + beta-D-Glucose (R10039, EC 3.2.1.21). Catalysed by beta-glucosidase: bglX.
- Linamarin => Acetone cyanohydrin. Linamarin + H2O <=> Acetone cyanohydrin + beta-D-Glucose (R10040, EC 3.2.1.21). Catalysed by beta-glucosidase: bglX.

## Compounds on the reference map, across all species
Ammonia; Glycine; L-Aspartate; L-Serine; L-Phenylalanine; L-Tyrosine; L-Cysteine; L-Asparagine; L-Valine; Glutamate; L-Isoleucine; Formamide; Mandelonitrile; Prunasin; Hydrogen cyanide; Alanine; Linamarin; 3-Cyano-L-alanine; Acetone cyanohydrin; N-Hydroxy-L-tyrosine; (E)-2-Methylpropanal oxime; (S)-4-Hydroxymandelonitrile; (E)-4-Hydroxyphenylacetaldoxime; Dhurrin; 3-Aminopropiononitrile; gamma-Glutamyl-beta-cyanoalanine; alpha-Aminopropiononitrile; gamma-Amino-gamma-cyanobutanoate; gamma-Glutamyl-beta-aminopropiononitrile; Amygdalin; Lotaustralin; N,N-Dihydroxy-L-tyrosine; Phenylacetonitrile; (Z)-Phenylacetaldehyde oxime; (2R)-2-Hydroxy-2-methylbutanenitrile; (E)-2-Methylbutanal oxime; N-Hydroxy-L-phenylalanine; (E)-Phenylacetaldoxime; N,N-Dihydroxy-L-phenylalanine; N-Hydroxy-L-isoleucine; N,N-Dihydroxy-L-isoleucine; (Z)-2-Methylbutanal oxime; N-Hydroxy-L-valine; N,N-Dihydroxy-L-valine; (Z)-2-Methylpropanal oxime

This pathway is Cyanoamino acid metabolism - Escherichia coli K-12 MG1655.
KEGG pathway eco00460
Class: Metabolism > Metabolism of other amino acids

## Related pathways
- Alanine, aspartate and glutamate metabolism; Glycine, serine and threonine metabolism; Cysteine and methionine metabolism; Valine, leucine and isoleucine biosynthesis; Tyrosine metabolism; Phenylalanine metabolism; beta-Alanine metabolism; Selenocompound metabolism; D-Amino acid metabolism; Glutathione metabolism; Nitrogen metabolism

## References
- Maruyama A et al. Beta-cyanoalanine synthase and cysteine synthase from potato: molecular cloning, biochemical characterization, and spatial and hormonal regulation. Plant Mol Biol 46:749-60 (2001) doi:10.1023/A:1011629703784
- Andersen MD et al. Cytochromes P-450 from cassava (Manihot esculenta Crantz) catalyzing the first steps in the biosynthesis of the cyanogenic glucosides linamarin and lotaustralin. Cloning, functional expression in Pichia pastoris, and substrate specificity of the isolated recombinant enzymes. J Biol Chem 275:1966-75 (2000) doi:10.1074/jbc.275.3.1966
- Hickel A et al. Hydroxynitrile lyases: Functions and properties Physiol Plant 98:891-898 (1996) doi:10.1111/j.1399-3054.1996.tb06700.x
